One subsystem of Path2Models BMID000000142105, a genome-scale metabolic model of Acidovorax sp. KKS102: 6 reactions and 6 genes.
The model assigns no subsystems; reactions are grouped by the KEGG pathway of their KEGG reaction, so a group may be only a fragment of its pathway. Arrows are two-way because the pipeline did not curate directions.

- H(+) + beta-D-glucose 6-phosphate(2-) + ADP <-> ATP + D-glucopyranose in the intracellular. ATP:D-glucose 6-phosphotransferase (EC 2.7.1.1, 2.7.1.2), encoded by C380_04055.
- H2O + 1D-myo-inositol 3-phosphate(2-) <-> myo-inositol + phosphate in the intracellular. 1D-myo-Inositol 3-phosphate phosphohydrolase (EC 3.1.3.25), encoded by C380_17630.
- H(+) + dTDP-4-dehydro-6-deoxy-L-mannose(2-) + NADPH <-> NADP(+) + dTDP-6-deoxy-beta-L-mannose in the intracellular. dTDP-6-deoxy-L-talose:NADP+ 4-oxidoreductase (EC 1.1.1.133, 1.1.1.134), encoded by C380_03080.
- dTDP-4-dehydro-6-deoxy-L-mannose(2-) <-> dTDP-4-dehydro-6-deoxy-alpha-D-glucose in the intracellular. dTDP-4-dehydro-6-deoxy-D-glucose 3,5-epimerase (EC 5.1.3.13), encoded by C380_03090.
- H2O + dTDP-4-dehydro-6-deoxy-alpha-D-glucose <-> dTDP-alpha-D-glucose in the intracellular. dTDPglucose 4,6-hydro-lyase (EC 4.2.1.46), encoded by C380_03075.
- H(+) + diphosphate(3-) + dTDP-alpha-D-glucose <-> H(+) + dTTP(3-) + alpha-D-glucose 1-phosphate(2-) in the intracellular. dTTP:alpha-D-glucose-1-phosphate thymidylyltransferase (EC 2.7.7.24, 2.7.7.33), encoded by C380_03085.

Subsystem: Streptomycin biosynthesis